# Nicotinate and nicotinamide metabolism - Tolypothrix sp. PCC 7712
KEGG pathway toz00760
Organism: Tolypothrix sp. PCC 7712 (Prokaryotes > Bacteria > Cyanobacteriota > Tolypothrix)
Projected from a reference pathway through KEGG orthologs, so not all of it need apply to this organism.
Class: Metabolism > Metabolism of cofactors and vitamins

NAD biosynthesis, aspartate => quinolinate => NAD (module M00115, complete in this genome):
(1) L-Aspartate => Iminoaspartate. L-Aspartate + Oxygen <=> Iminoaspartate + Hydrogen peroxide (R00481, EC 1.4.3.16). Catalysed by L-aspartate oxidase: nadB (HGR01_35450).
(2) Iminoaspartate => Quinolinate. Quinolinate + 2 H2O + Orthophosphate <=> Iminoaspartate + Glycerone phosphate (R04292, EC 2.5.1.72). Catalysed by quinolinate synthase: nadA (HGR01_26995).
(3) Quinolinate => Nicotinate D-ribonucleotide. Nicotinate D-ribonucleotide + Diphosphate + CO2 <=> Quinolinate + 5-Phospho-alpha-D-ribose 1-diphosphate (R03348, EC 2.4.2.19). Catalysed by nicotinate-nucleotide pyrophosphorylase (carboxylating): HGR01_22300.
(4) Nicotinate D-ribonucleotide <=> Deamino-NAD+. ATP + Nicotinate D-ribonucleotide <=> Diphosphate + Deamino-NAD+ (R03005, EC 2.7.7.18). Catalysed by nicotinate-nucleotide adenylyltransferase: nadD (HGR01_25955), HGR01_26860.
(5) Deamino-NAD+ => NAD+. ATP + Deamino-NAD+ + L-Glutamine + H2O <=> AMP + Diphosphate + NAD+ + L-Glutamate (R00257, EC 6.3.5.1). Catalysed by NAD+ synthase (glutamine-hydrolysing): HGR01_26870.

Further reactions:
* Succinate semialdehyde => Succinate. Succinate semialdehyde + NAD+ + H2O <=> Succinate + NADH + H+ (R00713, EC 1.2.1.16). Catalysed by succinate-semialdehyde dehydrogenase / glutarate-semialdehyde dehydrogenase: HGR01_00350.
* Succinate semialdehyde => Succinate. Succinate semialdehyde + NADP+ + H2O <=> Succinate + NADPH + H+ (R00714, EC 1.2.1.16, 1.2.1.79). Catalysed by succinate-semialdehyde dehydrogenase / glutarate-semialdehyde dehydrogenase: HGR01_00350.
* Nicotinate D-ribonucleotide <=> Nicotinate. Nicotinate D-ribonucleotide + Diphosphate + ADP + Orthophosphate <=> Nicotinate + 5-Phospho-alpha-D-ribose 1-diphosphate + ATP + H2O + H+ (R01724, EC 6.3.4.21). Catalysed by nicotinate phosphoribosyltransferase: HGR01_26855.
* Nicotinate D-ribonucleotide => Nicotinate D-ribonucleoside. Nicotinate D-ribonucleotide + H2O <=> Nicotinate D-ribonucleoside + Orthophosphate (R03346, EC 3.1.3.5). Catalysed by 5'/3'-nucleotidase: surE (HGR01_24800), surE (HGR01_33615).
* Nicotinamide D-ribonucleotide <=> NAD+. ATP + Nicotinamide D-ribonucleotide <=> Diphosphate + NAD+ (R00137, EC 2.7.7.18). Catalysed by nicotinate-nucleotide adenylyltransferase: nadD, HGR01_26860.
* NAD+ => NADP+. ATP + NAD+ <=> ADP + NADP+ (R00104, EC 2.7.1.23). Catalysed by NAD+ kinase: HGR01_27780, HGR01_33060.
* NAD+ => Nicotinamide. NAD+ + Histone N6-acetyl-L-lysine + H2O <=> Nicotinamide + Histone-L-lysine + O-Acetyl-ADP-ribose + H+ (R10633, EC 2.3.1.286). Catalysed by NAD-dependent protein deacetylase/lipoamidase: HGR01_21340.
* NAD+ => Nicotinamide. NAD+ + Protein N6-acetyl-L-lysine + H2O <=> Nicotinamide + Protein lysine + O-Acetyl-ADP-ribose + H+ (R10634, EC 2.3.1.286). Catalysed by NAD-dependent protein deacetylase/lipoamidase: HGR01_21340.
* NAD+ <=> NADP+. NADPH + NAD+ + H+ <=> NADP+ + NADH + H+ (R13176, EC 7.1.1.1). Catalysed by proton-translocating NAD(P)+ transhydrogenase subunit alpha: HGR01_03255, HGR01_03260, pntA (HGR01_15930); proton-translocating NAD(P)+ transhydrogenase subunit beta: HGR01_03265, pntB (HGR01_15935).
* Nicotinamide D-ribonucleotide => Nicotinamide-beta-riboside. Nicotinamide D-ribonucleotide + H2O <=> Nicotinamide-beta-riboside + Orthophosphate (R02323, EC 3.1.3.5). Catalysed by 5'/3'-nucleotidase: surE.

Modules complete in this genome:
* NAD biosynthesis, aspartate => quinolinate => NAD (M00115)
